Pathway: Polyketide sugar unit biosynthesis - Burkholderia sp. PAMC 26561
KEGG pathway bum00523
Organism: Burkholderia sp. PAMC 26561 (Prokaryotes > Bacteria > Betaproteobacteria > Burkholderia)
The steps and any description are KEGG's general ones. This genome's genes are matched to them by orthology.
Class: Metabolism > Metabolism of terpenoids and polyketides

dTDP-L-Rha biosynthesis, Glc-1P => dTDP-L-Rha (module M00793, complete in this genome):
1. D-Glucose 1-phosphate => dTDP-glucose. dTTP + D-Glucose 1-phosphate <=> Diphosphate + dTDP-glucose (R02328, EC 2.7.7.24). Catalysed by glucose-1-phosphate thymidylyltransferase: AXG89_02465.
2. dTDP-glucose => dTDP-4-oxo-6-deoxy-D-glucose. dTDP-glucose <=> dTDP-4-oxo-6-deoxy-D-glucose + H2O (R06513, EC 4.2.1.46). Catalysed by dTDP-glucose 4,6-dehydratase: AXG89_02470.
3. dTDP-4-oxo-6-deoxy-D-glucose <=> dTDP-4-dehydro-beta-L-rhamnose (R06514, EC 5.1.3.13). Catalysed by dTDP-4-dehydrorhamnose 3,5-epimerase: AXG89_02460.
4. dTDP-4-dehydro-beta-L-rhamnose => dTDP-L-rhamnose. dTDP-L-rhamnose + NADP+ <=> dTDP-4-dehydro-beta-L-rhamnose + NADPH + H+ (R02777, EC 1.1.1.133). Catalysed by dTDP-4-dehydrorhamnose reductase: AXG89_00095, AXG89_02455.

Compounds on the reference map, across all species:
D-Glucose 1-phosphate; dTDP-4-dehydro-beta-L-rhamnose; dTDP-glucose; dTDP-6-deoxy-beta-L-talose; dTDP-L-rhamnose; dTDP-4-amino-4,6-dideoxy-D-glucose; dTDP-D-glucuronate; dTDP-3,4-dioxo-2,6-dideoxy-D-glucose; dTDP-D-fucose; dTDP-4-dimethylamino-4,6-dideoxy-5-C-methyl-D-allose; dTDP-4-oxo-5-C-methyl-L-rhamnose; dTDP-4-amino-4,6-dideoxy-5-C-methyl-D-allose; dTDP-4-oxo-6-deoxy-D-glucose; dTDP-3-oxo-6-deoxy-D-glucose; dTDP-3-oxo-4,6-dideoxy-D-glucose; dTDP-3-amino-3,4,6-trideoxy-D-glucose; dTDP-D-desosamine; dTDP-6-deoxy-D-allose; dTDP-3-methyl-4-oxo-2,6-dideoxy-L-allose; dTDP-L-mycarose; Maltol; dTDP-L-megosamine; dTDP-L-olivose; dTDP-L-oleandrose; dTDP-4-oxo-2,6-dideoxy-D-glucose; dTDP-3-amino-3,6-dideoxy-D-glucose; dTDP-4-oxo-6-deoxy-D-allose; dTDP-4-oxo-2,6-dideoxy-L-mannose; dTDP-4-oxo-2,6-dideoxy-D-allose; dTDP-D-mycaminose; dTDP-3-amino-2,3,6-trideoxy-4-keto-D-glucose; dTDP-5-dimethyl-L-lyxose; dTDP-3-oxo-2,6-dideoxy-D-glucose; dTDP-2,6-dideoxy-D-kanosamine; dTDP-D-angolosamine; dTDP-4-oxo-2,3,6-trideoxy-D-glucose; dTDP-4-amino-2,3,4,6-tetradeoxy-D-glucose; dTDP-D-forosamine; dTDP-3-methyl-4-oxo-2,6-dideoxy-D-glucose; dTDP-3-amino-3,6-dideoxy-alpha-D-galactopyranose; dTDP-3-dimethylamino-3,6-dideoxy-alpha-D-galactopyranose; dTDP-3-dehydro-6-deoxy-alpha-D-galactopyranose; dTDP-3-acetamido-3,6-dideoxy-alpha-D-galactopyranose; dTDP-alpha-D-fucofuranose; dTDP-3-O-methyl-4-oxo-2,6-dideoxy-L-mannose; dTDP-3-N,N-dimethylamino-2,3,6-trideoxy-4-keto-D-glucose; dTDP-3-N,N-dimethylamino-4-oxo-2,3,6-trideoxy-L-allose; dTDP-4-hydroxyamino-4,6-dideoxy-alpha-D-glucose; dTDP-4-deoxy-4-thio-alpha-D-digitoxose; dTDP-3-O-methyl-beta-L-rhamnose; dTDP-4-oxo-alpha-D-xylose; dTDP-4-oxo-2-deoxy-alpha-D-pentos-2-ene; dTDP-4-oxo-2-deoxy-beta-L-xylose; dTDP-4-amino-2,4-dideoxy-beta-L-xylose; dTDP-4-methylamino-2,4-dideoxy-beta-L-xylose; dTDP-4-ethylamino-3-O-methyl-2,4-dideoxy-L-threo-pentopyranose; dTDP-3-methyl-4-oxo-alpha-D-ribopyranose; dTDP-madurosamine

Modules complete in this genome:
* dTDP-L-Rha biosynthesis, Glc-1P => dTDP-L-Rha (M00793)

Related pathways:
* Novobiocin biosynthesis; Amino sugar and nucleotide sugar metabolism; Streptomycin biosynthesis
